# Cardiolipin Biosynthesis CL(20:5(5Z,8Z,11Z,14Z,17Z)/22:5(7Z,10Z,13Z,16Z,19Z)/18:1(9Z)/20:3(11Z,14Z,17Z)) (SMP0255045)

Organism: Homo sapiens
Category: Metabolite Pathway / Metabolic

## Description
Cardiolipin (CL) is an important component of the inner mitochondrial membrane where it constitutes about 20% of the total lipid composition. It is essential for the optimal function of numerous enzymes that are involved in mitochondrial energy metabolism (Wikipedia). Cardiolipin biosynthesis occurs mainly in the mitochondria, but there also exists an alternative synthesis route for CDP-diacylglycerol that takes place in the endoplasmic reticulum. This second route may supplement this pathway. All membrane-localized enzymes are coloured dark green in the image. First, dihydroxyacetone phosphate (or glycerone phosphate) from glycolysis is used by the cytosolic enzyme glycerol-3-phosphate dehydrogenase [NAD(+)] to synthesize sn-glycerol 3-phosphate. Second, the mitochondrial outer membrane enzyme glycerol-3-phosphate acyltransferase esterifies an acyl-group to the sn-1 position of sn-glycerol 3-phosphate to form 1-acyl-sn-glycerol 3-phosphate (lysophosphatidic acid or LPA). Third, the enzyme 1-acyl-sn-glycerol-3-phosphate acyltransferase converts LPA into phosphatidic acid (PA or 1,2-diacyl-sn-glycerol 3-phosphate) by esterifying an acyl-group to the sn-2 position of the glycerol backbone. PA is then transferred to the inner mitochondrial membrane to continue cardiolipin synthesis. Fourth, magnesium-dependent phosphatidate cytidylyltransferase catalyzes the conversion of PA into CDP-diacylglycerol. Fifth, CDP-diacylglycerol--glycerol-3-phosphate 3-phosphatidyltransferase synthesizes phosphatidylglycerophosphate (PGP). Sixth, phosphatidylglycerophosphatase and protein-tyrosine phosphatase dephosphorylates PGP to form phosphatidylglycerol (PG). Last, cardiolipin synthase catalyzes the synthesis of cardiolipin by transferring a phosphatidyl group from a second CDP-diacylglycerol to PG. It requires a divalent metal cation cofactor.

## Reactions among these elements
1. Dihydroxyacetone phosphate + NADH => Glycerol 3-phosphate + NAD; catalysed by Glycerol-3-phosphate dehydrogenase [NAD(+)], cytoplasmic (GPD1)
2. Eicosapentaenoyl-CoA + Glycerol 3-phosphate => Coenzyme A + LysoPA(20:5(5Z,8Z,11Z,14Z,17Z)/0:0); catalysed by Glycerol-3-phosphate acyltransferase (GPAM)
3. LysoPA(20:5(5Z,8Z,11Z,14Z,17Z)/0:0) + Clupanodonoyl-CoA => Coenzyme A + PA(20:5(5Z,8Z,11Z,14Z,17Z)/22:5(7Z,10Z,13Z,16Z,19Z)); catalysed by 1-Acyl-sn-glycerol-3-phosphate acyltransferase epsilon

## Proteins
Glycerol-3-phosphate dehydrogenase [NAD(+)], cytoplasmic (GPD1, P21695); 1-Acyl-sn-glycerol-3-phosphate acyltransferase epsilon (AGPAT5, Q9NUQ2); Phosphatidate cytidylyltransferase 2 (CDS2, O95674); CDP-diacylglycerol--glycerol-3-phosphate 3-phosphatidyltransferase, mitochondrial (PGS1, Q32NB8); Phosphatidylglycerophosphatase and protein-tyrosine phosphatase 1 (PTPMT1, Q8WUK0); Cardiolipin synthase (CRLS1, Q9UJA2); Glycerol-3-phosphate acyltransferase

## Genes in the diagram
GPAM

## Metabolites
Clupanodonoyl-CoA; Coenzyme A; Cytidine monophosphate; Cytidine triphosphate; Dihydroxyacetone phosphate; Eicosapentaenoyl-CoA; Glycerol 3-phosphate; Hydrogen Ion; LysoPA(20:5(5Z,8Z,11Z,14Z,17Z)/0:0); NAD; NADH; PA(20:5(5Z,8Z,11Z,14Z,17Z)/22:5(7Z,10Z,13Z,16Z,19Z)); PG(16:0/16:0); Phosphate; Pyrophosphate; Water

## References
PMID 16678169, PMID 21173190, PMID 22409430, PMID 18238778, PMID 16460752, PMID 24549054, PMID 7772607, PMID 14702039, PMID 17974005